One subsystem of Lactobacillus paracasei subsp. tolerans Lpl7 (Tjmoutinho/Lactobacillus), a genome-scale metabolic model of Lacticaseibacillus paracasei subsp. tolerans Lpl7: 7 reactions and 3 genes.
The model file names no subsystems; reactions are grouped by the subsystem or pathway that their identifiers have in BiGG, VMH, KEGG or MetaCyc, so a group may be only a fragment of its pathway.

1. rxn04723, EC 1.2.1.-
   H2O + NAD + 3-Methylsalicylaldehyde <=> NADH + 2 H+ + 3-Methylsalicylate  (cytosol)
   Genes: 1256230_._3_._peg_._2032

2. (2-naphthyl)methanol:NAD+ oxidoreductase, EC 1.1.1.1
   NAD + (2-Naphthyl)methanol <=> NADH + H+ + 2-Naphthaldehyde  (cytosol)
   Genes: 1256230_._3_._peg_._1342 or 1256230_._3_._peg_._1544

3. rxn04737, EC 1.2.1.-
   H2O + NAD + 2-Naphthaldehyde <=> NADH + 2 H+ + 2-Naphthoic acid  (cytosol)
   Genes: 1256230_._3_._peg_._2032

4. salicylaldehyde:NAD+ oxidoreductase, EC 1.2.1.-, 1.2.1.65
   H2O + NAD + Salicylaldehyde <=> NADH + 2 H+ + SALC  (cytosol)
   Genes: 1256230_._3_._peg_._2032

5. 1-hydroxymethylnaphthalene:NAD+ oxidoreductase, EC 1.1.1.1
   NAD + 1-Naphthalenemethanol <=> NADH + H+ + 1-Naphthaldehyde  (cytosol)
   Genes: 1256230_._3_._peg_._1342 or 1256230_._3_._peg_._1544

6. rxn04727, EC 1.2.1.-
   H2O + NAD + 1-Naphthaldehyde <=> NADH + 2 H+ + 1-Naphthoic acid  (cytosol)
   Genes: 1256230_._3_._peg_._2032

7. rxn04744, EC 1.2.1.-
   H2O + NAD + 4-Hydroxymethylsalicylaldehyde <=> NADH + 2 H+ + 4-Hydroxymethylsalicylate  (cytosol)
   Genes: 1256230_._3_._peg_._2032

Genes: 1256230_._3_._peg_._2032, 1256230_._3_._peg_._1342, 1256230_._3_._peg_._1544

Subsystem: Naphthalene degradation